One subsystem of SRR9206120.asm1 (Gibbons-Lab/2021_microbiome_course_data), a genome-scale metabolic model of an organism or community that the file does not name: 3 reactions and 1 gene.
The model file names no subsystems; reactions are grouped by the subsystem or pathway that their identifiers have in BiGG, VMH, KEGG or MetaCyc, so a group may be only a fragment of its pathway.

1. Mannase
   H2O + Mannotetraose → D-Mannose + Mannotriose (beta-1,4)  (cytosol)
   Genes: k141_96_5
   MetaNetX MNXR101388

2. Mannase
   H2O + Mannotriose (beta-1,4) → D-Mannose + Mannobiose (beta-1,4)  (cytosol)
   Genes: k141_96_5
   MetaNetX MNXR101387

3. Mannase
   H2O + Mannobiose (beta-1,4) → 2 D-Mannose  (cytosol)
   Genes: k141_96_5
   MetaNetX MNXR101386

Subsystem: Mannan Metabolism